AGORA2 Campylobacter jejuni subsp jejuni LMG 23223: Cholesterol metabolism
Organism: Campylobacter jejuni subsp jejuni LMG 23223
4 reactions and 2 genes.

1. Dimethylallyltranstransferase (DMATT), EC 2.5.1.1
   Dimethylallyl diphosphate + Isopentenyl diphosphate => Geranyl diphosphate + Diphosphate  (cytosol)
   Genes: CJE104_RS07665 and unknown genes
   Rhea 22411; KEGG R01658; MetaNetX MNXR97512

2. Geranyltranstransferase (GRTT), EC 2.5.1.10
   Geranyl diphosphate + Isopentenyl diphosphate => Farnesyl diphosphate + Diphosphate  (cytosol)
   Genes: unknown genes and CJE104_RS07665 and unknown gene) or CJE104_RS07665
   Rhea 19364; KEGG R02003; MetaNetX MNXR99634

3. Farnesyltranstransferase (Trans, Trans, Cis-Geranylgeranyl Diphosphate-Generating) (FT), EC 2.5.1.-
   Farnesyl diphosphate + Isopentenyl diphosphate => Diphosphate + trans,trans,cis-Geranylgeranyl diphosphate  (cytosol)
   Genes: CJE104_RS02415
   MetaNetX MNXR99666

4. Octaprenyl pyrophosphate synthase (OCTDPS), EC 2.5.1.90
   Farnesyl diphosphate + 5 Isopentenyl diphosphate => all-trans-Octaprenyl diphosphate + 5 Diphosphate  (cytosol)